Sphingolipid metabolism - Sulfobacillus acidophilus DSM 10332
KEGG pathway sap00600
Organism: Sulfobacillus acidophilus DSM 10332 (Prokaryotes > Bacteria > Clostridia > Sulfobacillus)
The steps and any description are KEGG's general ones. This genome's genes are matched to them by orthology.
Class: Metabolism > Lipid metabolism

## Reactions
  Digalactosylceramide => Galactosylceramide. Digalactosylceramide + H2O <=> Galactosylceramide + D-Galactose (R04019, EC 3.2.1.22). Catalysed by alpha-galactosidase: Sulac_2211.
  alpha-D-Galactosyl-(1->4)-beta-D-galactosyl-(1->4)-beta-D-glucosyl-(1<->1)-ceramide => Lactosylceramide. alpha-D-Galactosyl-(1->4)-beta-D-galactosyl-(1->4)-beta-D-glucosyl-(1<->1)-ceramide + H2O <=> D-Galactose + Lactosylceramide (R03618, EC 3.2.1.22). Catalysed by alpha-galactosidase: Sulac_2211.
